Path2Models BMID000000141345: Inositol phosphate metabolism
Organism: Rickettsia rickettsii (strain Iowa)
3 reactions and 1 gene.
The model assigns no subsystems; reactions are grouped by the KEGG pathway of their KEGG reaction, so a group may be only a fragment of its pathway. Arrows are two-way because the pipeline did not curate directions.

1. 1D-myo-Inositol 3-phosphate phosphohydrolase, EC 3.1.3.25
   H2O + 1D-myo-inositol 3-phosphate(2-) <=> myo-inositol + phosphate  (intracellular)
   Genes: RrIowa_0391

2. 1D-myo-Inositol 4-phosphate phosphohydrolase, EC 3.1.3.25
   H2O + 1D-myo-inositol 4-phosphate(2-) <=> myo-inositol + phosphate  (intracellular)
   Genes: RrIowa_0391

3. 1D-myo-Inositol 1-phosphate phosphohydrolase, EC 3.1.3.25
   H2O + 1D-myo-inositol 1-phosphate(2-) <=> myo-inositol + phosphate  (intracellular)
   Genes: RrIowa_0391